A KEGG organism pathway
Organism: Burkholderia sp. HB1 (Prokaryotes > Bacteria > Betaproteobacteria > Burkholderia)
Genes are placed on KEGG's reference pathway by orthology. The organism may not use every step.

## Reaction sequence 1
Step 1: Sulfate <=> Adenylyl sulfate. ATP + Sulfate <=> Diphosphate + Adenylyl sulfate (R00529, EC 2.7.7.4). Catalysed by bifunctional enzyme CysN/CysC: AC233_03300; sulfate adenylyltransferase subunit 1: AC233_03640; sulfate adenylyltransferase subunit 2: AC233_03305, AC233_03635.
Step 2: Adenylyl sulfate => 3'-Phosphoadenylyl sulfate. ATP + Adenylyl sulfate <=> ADP + 3'-Phosphoadenylyl sulfate (R00509, EC 2.7.1.25). Catalysed by bifunctional enzyme CysN/CysC: AC233_03300.
Step 3: 3'-Phosphoadenylyl sulfate => Sulfite. Thioredoxin + 3'-Phosphoadenylyl sulfate <=> Thioredoxin disulfide + Sulfite + Adenosine 3',5'-bisphosphate (R02021, EC 1.8.4.8). Catalysed by phosphoadenosine phosphosulfate reductase: AC233_03630.
Step 4: Sulfite <=> Hydrogen sulfide. Hydrogen sulfide + 3 NADP+ + 3 H2O <=> Sulfite + 3 NADPH + 3 H+ (R00858, EC 1.8.1.2). Catalysed by sulfite reductase (NADPH) hemoprotein beta-component: AC233_03620.

## Reaction sequence 2 (genes listed for only part of it)
Step 1: S,S-Dimethyl-beta-propiothetin => 3-(Methylthio)propanoate. Reaction R10333. No gene is listed for this step.
Step 2: 3-(Methylthio)propanoate => 3-(Methylthio)propanoyl-CoA. ATP + 3-(Methylthio)propanoate + CoA <=> AMP + Diphosphate + 3-(Methylthio)propanoyl-CoA (R10820, EC 6.2.1.44). Catalysed by 3-(methylthio)propionyl---CoA ligase: AC233_07990, AC233_22490.
Step 3: 3-(Methylthio)propanoyl-CoA => 3-(Methylthio)acryloyl-CoA. 3-(Methylthio)propanoyl-CoA + Acceptor <=> 3-(Methylthio)acryloyl-CoA + Reduced acceptor (R11130, EC 1.3.99.41). Catalysed by 3-(methylsulfanyl)propanoyl-CoA dehydrogenase: AC233_02110, AC233_13405.
Step 4: 3-(Methylthio)acryloyl-CoA => Methanethiol + Acetaldehyde. Reaction R10936. No gene is listed for this step.

## Further reactions
- L-Serine => O-Acetyl-L-serine. L-Serine + Acetyl-CoA <=> O-Acetyl-L-serine + CoA (R00586, EC 2.3.1.30). Catalysed by serine O-acetyltransferase: AC233_11405, AC233_27825.
- Thiosulfate => Sulfate. Thiosulfate + 5 H2O + 8 Ferricytochrome c <=> 2 Sulfate + 8 Ferrocytochrome c + 10 H+ (R10151). Catalysed by sulfane dehydrogenase subunit SoxC: AC233_28250; S-disulfanyl-L-cysteine oxidoreductase SoxD: AC233_28255.
- Sulfate <=> Adenylyl sulfate. ADP + Sulfate <=> Orthophosphate + Adenylyl sulfate (R00530, EC 2.7.7.5). Catalysed by sulfate adenylyltransferase (ADP) / ATP adenylyltransferase: AC233_21925.
- O-Succinyl-L-homoserine + Hydrogen sulfide => Succinate + L-Homocysteine. O-Succinyl-L-homoserine + Hydrogen sulfide <=> L-Homocysteine + Succinate (R01288, EC 2.5.1.-). Catalysed by O-succinylhomoserine sulfhydrylase: AC233_25380.
- Methanethiol => Hydrogen sulfide. Methanethiol + Oxygen + H2O <=> Hydrogen sulfide + Formaldehyde + Hydrogen peroxide (R01851, EC 1.8.3.4). Catalysed by methanethiol oxidase: AC233_34095.
- Thiosulfate => Sulfite. Thiosulfate + Cyanide ion <=> Sulfite + Thiocyanate (R01931, EC 2.8.1.1). Catalysed by thiosulfate/3-mercaptopyruvate sulfurtransferase: AC233_25185.
- L-Homoserine => O-Succinyl-L-homoserine. Succinyl-CoA + L-Homoserine <=> CoA + O-Succinyl-L-homoserine (R01777, EC 2.3.1.46). Catalysed by homoserine O-acetyltransferase/O-succinyltransferase: metX (AC233_00615).
- Alkanesulfonate => Sulfite. Alkanesulfonate + Reduced FMN + Oxygen <=> Aldehyde + FMN + Sulfite + H2O (R07210, EC 1.14.14.5). Catalysed by FMN reductase: AC233_21770; alkanesulfonate monooxygenase: AC233_06150, AC233_07090, AC233_32820.
- Methanesulfonic acid => Sulfite. Methanesulfonic acid + NADH + H+ + Oxygen <=> Formaldehyde + NAD+ + Sulfite + H2O (R09513, EC 1.14.13.111). Catalysed by toluene monooxygenase electron transfer component: AC233_11115.
- Methanesulfonic acid => Sulfite. Methanesulfonic acid + Reduced FMN + Oxygen <=> FMN + Sulfite + H2O + Formaldehyde (R10206, EC 1.14.14.34, 1.14.14.5). Catalysed by FMN reductase: AC233_21770; alkanesulfonate monooxygenase: AC233_06150, AC233_07090, AC233_32820.

## Other genes on the map
- AC233_01105: thiosulfate transporter subunit [K02048]
- AC233_07210: sulfate transporter subunit [K23163]
- AC233_07215: sulfate transporter [K02046]
- AC233_07220: sulfate ABC transporter permease [K02047]
- AC233_07225: sulfate ABC transporter ATP-binding protein [K02045; EC 7.3.2.3]
- AC233_01380: taurine ABC transporter substrate-binding protein [K15551]
- AC233_01390: taurine ABC transporter permease [K15552]
- AC233_01385: nitrate ABC transporter ATP-binding protein [K10831; EC 7.6.2.7]
- AC233_05640: ABC transporter substrate-binding protein [K15553]
- AC233_06175: sulfonate ABC transporter substrate-binding protein [K15553]
- AC233_06610: ABC transporter substrate-binding protein [K15553]
- AC233_07505: ABC transporter substrate-binding protein [K15553]
- AC233_24470: nitrate ABC transporter substrate-binding protein [K15553]
- AC233_27170: nitrate ABC transporter substrate-binding protein [K15553]
- AC233_28265: nitrate ABC transporter substrate-binding protein [K15553]
- AC233_32810: sulfonate ABC transporter substrate-binding protein [K15553]
- AC233_32990: nitrate ABC transporter substrate-binding protein [K15553]
- AC233_34090: ABC transporter substrate-binding protein [K15553]
- AC233_07095: ABC transporter permease [K15554]
- AC233_07515: ABC transporter permease [K15554]
- AC233_27160: ABC transporter permease [K15554]
- AC233_28275: ABC transporter permease [K15554]
- AC233_32800: ABC transporter permease [K15554]
- AC233_32980: taurine ABC transporter permease [K15554]
- AC233_32985: sulfonate ABC transporter [K15554]
- AC233_07100: hypothetical protein [K15555; EC 7.6.2.14]
- AC233_07510: mannosyltransferase [K15555; EC 7.6.2.14]
- AC233_27165: mannosyltransferase [K15555; EC 7.6.2.14]
- AC233_28270: sulfonate ABC transporter ATP-binding protein [K15555; EC 7.6.2.14]
- AC233_32805: sulfonate ABC transporter ATP-binding protein [K15555; EC 7.6.2.14]
- AC233_32975: sulfonate ABC transporter ATP-binding protein [K15555; EC 7.6.2.14]

Name of this pathway: Sulfur metabolism - Burkholderia sp. HB1
KEGG pathway buq00920
Class: Metabolism > Energy metabolism
